A KEGG organism pathway
Organism: Clostridium baratii (Prokaryotes > Bacteria > Clostridia > Clostridium)
Derived from the reference map by orthology, which does not show that the pathway is active here.

[Reaction sequence 1]
Step 1: ADP => dADP. dADP + Thioredoxin disulfide + H2O <=> Thioredoxin + ADP (R02017, EC 1.17.4.1). Catalysed by ribonucleoside-diphosphate reductase alpha chain: U729_1392; ribonucleoside-diphosphate reductase beta chain: nrdB (U729_1393).
Step 2: dADP <=> dATP. ATP + dADP <=> ADP + dATP (R01137, EC 2.7.4.6). Catalysed by nucleoside-diphosphate kinase: ndk (U729_3059).
Step 3: New starting compound: GDP => dGDP. dGDP + Thioredoxin disulfide + H2O <=> GDP + Thioredoxin (R02019, EC 1.17.4.1). Catalysed by ribonucleoside-diphosphate reductase alpha chain: U729_1392; ribonucleoside-diphosphate reductase beta chain: nrdB.
Step 4: dGDP <=> dGTP. ATP + dGDP <=> ADP + dGTP (R01857, EC 2.7.4.6). Catalysed by nucleoside-diphosphate kinase: ndk.
Step 5: New starting compound: CDP => dCDP. dCDP + Thioredoxin disulfide + H2O <=> Thioredoxin + CDP (R02024, EC 1.17.4.1). Catalysed by ribonucleoside-diphosphate reductase alpha chain: U729_1392; ribonucleoside-diphosphate reductase beta chain: nrdB.
Step 6: dCDP <=> dCTP. ATP + dCDP <=> ADP + dCTP (R02326, EC 2.7.4.6). Catalysed by nucleoside-diphosphate kinase: ndk.
Step 7: New starting compound: UDP <=> dUDP. dUDP + Thioredoxin disulfide + H2O <=> Thioredoxin + UDP (R02018, EC 1.17.4.1). Catalysed by ribonucleoside-diphosphate reductase alpha chain: U729_1392; ribonucleoside-diphosphate reductase beta chain: nrdB.
Step 8: dUDP <=> dUTP. ATP + dUDP <=> ADP + dUTP (R02331, EC 2.7.4.6). Catalysed by nucleoside-diphosphate kinase: ndk.

[Reaction sequence 2]
Step 1: UDP <=> dUDP. Reaction R02018 (U729_1392, nrdB), as in step 7 of reaction sequence 1.
Step 2: dUDP <=> dUTP. Reaction R02331 (ndk), as in step 8 of reaction sequence 1.
Step 3: dUTP => dUMP. dUTP + H2O <=> dUMP + Diphosphate (R02100, EC 3.6.1.23). Catalysed by dUTP diphosphatase: dut (U729_125), dut (U729_3197).
Step 4: dUMP => dTMP. dUMP + 5,10-Methylenetetrahydrofolate <=> Dihydrofolate + dTMP (R02101, EC 2.1.1.45). Catalysed by thymidylate synthase: thyA (U729_941).
Step 5: dTMP => dTDP. ATP + dTMP <=> ADP + dTDP (R02094, EC 2.7.4.9). Catalysed by dTMP kinase: U729_1303, U729_3181.
Step 6: dTDP <=> dTTP. ATP + dTDP <=> ADP + dTTP (R02093, EC 2.7.4.6). Catalysed by nucleoside-diphosphate kinase: ndk.

[Reaction sequence 3]
Step 1: IMP => Xanthosine 5'-phosphate. IMP + NAD+ + H2O <=> Xanthosine 5'-phosphate + NADH + H+ (R01130, EC 1.1.1.205). Catalysed by IMP dehydrogenase: guaB (U729_1489).
Step 2: Xanthosine 5'-phosphate => GMP. ATP + Xanthosine 5'-phosphate + Ammonia <=> AMP + Diphosphate + GMP (R01230, EC 6.3.5.2). Catalysed by GMP synthase (glutamine-hydrolysing): guaA (U729_1490). Alternatively: ATP + Xanthosine 5'-phosphate + L-Glutamine + H2O <=> AMP + Diphosphate + GMP + L-Glutamate (R01231, EC 6.3.5.2). Catalysed by GMP synthase (glutamine-hydrolysing): guaA.
Step 3: GMP <=> GDP. ATP + GMP <=> ADP + GDP (R00332, EC 2.7.4.8). Catalysed by guanylate kinase: gmk (U729_2849).
Step 4: GDP <=> GTP. ATP + GDP <=> ADP + GTP (R00330, EC 2.7.4.6). Catalysed by nucleoside-diphosphate kinase: ndk.

[Reaction sequence 4]
Step 1: UMP <=> UDP. ATP + UMP <=> ADP + UDP (R00158, EC 2.7.4.22). Catalysed by uridylate kinase: pyrH (U729_2800).
Step 2: UDP <=> UTP. ATP + UDP <=> ADP + UTP (R00156, EC 2.7.4.6). Catalysed by nucleoside-diphosphate kinase: ndk.
Step 3: UTP => CTP. ATP + UTP + Ammonia <=> ADP + Orthophosphate + CTP (R00571, EC 6.3.4.2). Catalysed by CTP synthase: pyrG (U729_1608). Alternatively: ATP + UTP + L-Glutamine + H2O <=> ADP + Orthophosphate + CTP + L-Glutamate (R00573, EC 6.3.4.2). Catalysed by CTP synthase: pyrG.
Step 4: CTP <=> CDP. ATP + CDP <=> ADP + CTP (R00570, EC 2.7.4.6). Catalysed by nucleoside-diphosphate kinase: ndk.

[Reaction sequence 5]
Step 1: IMP => N6-(1,2-Dicarboxyethyl)-AMP. GTP + IMP + L-Aspartate <=> GDP + Orthophosphate + N6-(1,2-Dicarboxyethyl)-AMP (R01135, EC 6.3.4.4). Catalysed by adenylosuccinate synthase: purA (U729_1065).
Step 2: N6-(1,2-Dicarboxyethyl)-AMP => AMP. N6-(1,2-Dicarboxyethyl)-AMP <=> Fumarate + AMP (R01083, EC 4.3.2.2). Catalysed by adenylosuccinate lyase: purB (U729_2768).
Step 3: AMP <=> ADP. ATP + AMP <=> 2 ADP (R00127, EC 2.7.4.3). Catalysed by adenylate kinase: U729_1367.
Step 4: ADP <=> ATP. ATP + NDP <=> ADP + Nucleoside triphosphate (R00331, EC 2.7.4.6). Catalysed by nucleoside-diphosphate kinase: ndk.

[Further reactions]
  Adenosine => Inosine. Adenosine + H2O <=> Inosine + Ammonia (R01560, EC 3.5.4.4). Catalysed by adenosine deaminase: add (U729_3034); purine-nucleoside/S-methyl-5'-thioadenosine phosphorylase / adenosine deaminase: U729_2628.
  Inosine <=> Hypoxanthine. Inosine + Orthophosphate <=> Hypoxanthine + alpha-D-Ribose 1-phosphate (R01863, EC 2.4.2.1). Catalysed by purine-nucleoside phosphorylase: U729_1252; purine-nucleoside phosphorylase: deoD (U729_2321); purine-nucleoside/S-methyl-5'-thioadenosine phosphorylase / adenosine deaminase: U729_2628.
  Guanosine <=> Guanine. Guanosine + Orthophosphate <=> Guanine + alpha-D-Ribose 1-phosphate (R02147, EC 2.4.2.1). Catalysed by purine-nucleoside phosphorylase: U729_1252; purine-nucleoside phosphorylase: deoD; purine-nucleoside/S-methyl-5'-thioadenosine phosphorylase / adenosine deaminase: U729_2628.
  Adenine <=> AMP. AMP + Diphosphate <=> Adenine + 5-Phospho-alpha-D-ribose 1-diphosphate (R00190, EC 2.4.2.7). Catalysed by adenine phosphoribosyltransferase: apt (U729_3018).
  Hypoxanthine => IMP. IMP + Diphosphate <=> Hypoxanthine + 5-Phospho-alpha-D-ribose 1-diphosphate (R01132, EC 2.4.2.8). Catalysed by hypoxanthine phosphoribosyltransferase: hpt (U729_1280), hpt (U729_3046).
  dGTP => Deoxyguanosine. dGTP + H2O <=> Deoxyguanosine + Triphosphate (R01856, EC 3.1.5.1). Catalysed by dGTPase: dgt (U729_27).
  Deoxyguanosine <=> Guanine. Deoxyguanosine + Orthophosphate <=> Guanine + 2-Deoxy-D-ribose 1-phosphate (R01969, EC 2.4.2.1). Catalysed by purine-nucleoside phosphorylase: U729_1252; purine-nucleoside phosphorylase: deoD.
  Guanine => GMP. GMP + Diphosphate <=> Guanine + 5-Phospho-alpha-D-ribose 1-diphosphate (R01229, EC 2.4.2.22, 2.4.2.8). Catalysed by hypoxanthine phosphoribosyltransferase: hpt; xanthine phosphoribosyltransferase: xpt (U729_990).
  dGMP <=> dGDP. ATP + dGMP <=> ADP + dGDP (R02090, EC 2.7.4.8). Catalysed by guanylate kinase: gmk.
  Uracil => UMP. UMP + Diphosphate <=> Uracil + 5-Phospho-alpha-D-ribose 1-diphosphate (R00966, EC 2.4.2.9). Catalysed by uracil phosphoribosyltransferase: upp (U729_1619); pyrimidine operon attenuation protein / uracil phosphoribosyltransferase: pyrR (U729_2858).
  Uridine => UMP. ATP + Uridine <=> ADP + UMP (R00964, EC 2.7.1.48). Catalysed by uridine kinase: udk (U729_2564), U729_283, U729_396.
  Uridine => UMP. GTP + Uridine <=> GDP + UMP (R00968, EC 2.7.1.48). Catalysed by uridine kinase: udk, U729_283, U729_396.
  Uridine <=> Uracil. Uridine + Orthophosphate <=> Uracil + alpha-D-Ribose 1-phosphate (R01876, EC 2.4.2.2, 2.4.2.3). Catalysed by pyrimidine-nucleoside phosphorylase: pdp (U729_2679); uridine phosphorylase: udp (U729_274).
  Cytidine => CMP. ATP + Cytidine <=> ADP + CMP (R00513, EC 2.7.1.48). Catalysed by uridine kinase: udk, U729_283, U729_396.
  CMP <=> CDP. ATP + CMP <=> ADP + CDP (R00512, EC 2.7.4.25). Catalysed by CMP/dCMP kinase: cmk (U729_2716).
  Cytidine => CMP. GTP + Cytidine <=> GDP + CMP (R00517, EC 2.7.1.48). Catalysed by uridine kinase: udk, U729_283, U729_396.
  Cytidine => Uridine. Cytidine + H2O <=> Uridine + Ammonia (R01878, EC 3.5.4.5). Catalysed by cytidine deaminase: cdd (U729_34).
  Cytidine <=> Cytosine. Cytidine + Orthophosphate <=> Cytosine + alpha-D-Ribose 1-phosphate (R02296, EC 2.4.2.2). Catalysed by pyrimidine-nucleoside phosphorylase: pdp.
  dCMP => dUMP. dCMP + H2O <=> dUMP + Ammonia (R01663, EC 3.5.4.12). Catalysed by dCMP deaminase: U729_1620.
  dUMP => dUDP. ATP + dUMP <=> ADP + dUDP (R02098, EC 2.7.4.9). Catalysed by dTMP kinase: U729_1303, U729_3181.
  Deoxyuridine => dUMP. ATP + Deoxyuridine <=> ADP + dUMP (R02099, EC 2.7.1.21). Catalysed by thymidine kinase: U729_1612.
  dCMP <=> dCDP. ATP + dCMP <=> ADP + dCDP (R01665, EC 2.7.4.25). Catalysed by CMP/dCMP kinase: cmk.
  Deoxycytidine => Deoxyuridine. Deoxycytidine + H2O <=> Deoxyuridine + Ammonia (R02485, EC 3.5.4.5). Catalysed by cytidine deaminase: cdd.
  Thymidine => dTMP. ATP + Thymidine <=> ADP + dTMP (R01567, EC 2.7.1.21). Catalysed by thymidine kinase: U729_1612.
  Thymidine <=> Thymine. Thymidine + Orthophosphate <=> Thymine + 2-Deoxy-D-ribose 1-phosphate (R01570, EC 2.4.2.2). Catalysed by pyrimidine-nucleoside phosphorylase: pdp.
  dTTP => dTMP. dTTP + H2O <=> dTMP + Diphosphate (R11323, EC 3.6.1.-). Catalysed by nucleoside triphosphate pyrophosphatase: maf (U729_1704).
  Adenosine <=> Adenine. Adenosine + Orthophosphate <=> Adenine + alpha-D-Ribose 1-phosphate (R01561, EC 2.4.2.1). Catalysed by purine-nucleoside phosphorylase: U729_1252; purine-nucleoside phosphorylase: deoD; purine-nucleoside/S-methyl-5'-thioadenosine phosphorylase / adenosine deaminase: U729_2628.
  Xanthine => Xanthosine 5'-phosphate. Xanthosine 5'-phosphate + Diphosphate <=> Xanthine + 5-Phospho-alpha-D-ribose 1-diphosphate (R02142, EC 2.4.2.22, 2.4.2.8). Catalysed by hypoxanthine phosphoribosyltransferase: hpt; xanthine phosphoribosyltransferase: xpt.
  Xanthosine <=> Xanthine. Xanthosine + Orthophosphate <=> Xanthine + alpha-D-Ribose 1-phosphate (R02297, EC 2.4.2.1). Catalysed by purine-nucleoside phosphorylase: U729_1252; purine-nucleoside phosphorylase: deoD.
  ATP => dATP. ATP + Formate <=> dATP + CO2 + H2O (R11634, EC 1.1.98.6). Catalysed by ribonucleoside-triphosphate reductase (formate): nrdD (U729_1235).
  GTP => dGTP. GTP + Formate <=> dGTP + CO2 + H2O (R11633, EC 1.1.98.6). Catalysed by ribonucleoside-triphosphate reductase (formate): nrdD.
  UTP => UMP. UTP + H2O <=> UMP + Diphosphate (R00662, EC 3.6.1.-). Catalysed by nucleoside triphosphate pyrophosphatase: maf.
  UTP => dUTP. UTP + Formate <=> dUTP + CO2 + H2O (R11635, EC 1.1.98.6). Catalysed by ribonucleoside-triphosphate reductase (formate): nrdD.
  CTP => CMP. CTP + H2O <=> CMP + Diphosphate (R00515, EC 3.6.1.-). Catalysed by nucleoside triphosphate pyrophosphatase: maf.
  CTP => dCTP. CTP + Formate <=> dCTP + CO2 + H2O (R11636, EC 1.1.98.6). Catalysed by ribonucleoside-triphosphate reductase (formate): nrdD.
  XTP => Xanthosine 5'-phosphate. XTP + H2O <=> Xanthosine 5'-phosphate + Diphosphate (R02720, EC 3.6.1.66). Catalysed by XTP/dITP diphosphohydrolase: rdgB (U729_1516).
  dIDP <=> dITP. ATP + dIDP <=> ADP + dITP (R03530, EC 2.7.4.6). Catalysed by nucleoside-diphosphate kinase: ndk.
  dITP => 2'-Deoxyinosine 5'-phosphate. dITP + H2O <=> 2'-Deoxyinosine 5'-phosphate + Diphosphate (R03531, EC 3.6.1.66). Catalysed by XTP/dITP diphosphohydrolase: rdgB.
  Deoxyinosine <=> Hypoxanthine. Deoxyinosine + Orthophosphate <=> Hypoxanthine + 2-Deoxy-D-ribose 1-phosphate (R02748, EC 2.4.2.1). Catalysed by purine-nucleoside phosphorylase: U729_1252; purine-nucleoside phosphorylase: deoD.
  IDP <=> ITP. ATP + IDP <=> ADP + ITP (R00722, EC 2.7.4.6). Catalysed by nucleoside-diphosphate kinase: ndk.
  dAMP <=> dADP. ATP + dAMP <=> ADP + dADP (R01547, EC 2.7.4.3). Catalysed by adenylate kinase: U729_1367.
  Deoxyadenosine => Deoxyinosine. Deoxyadenosine + H2O <=> Deoxyinosine + Ammonia (R02556, EC 3.5.4.4). Catalysed by adenosine deaminase: add.
  Deoxyadenosine <=> Adenine. Deoxyadenosine + Orthophosphate <=> Adenine + 2-Deoxy-D-ribose 1-phosphate (R02557, EC 2.4.2.1). Catalysed by purine-nucleoside phosphorylase: U729_1252; purine-nucleoside phosphorylase: deoD.

This pathway is Nucleotide metabolism - Clostridium baratii.
KEGG pathway cbv01232
Class: Pathway map

[Modules complete in this genome]
  Adenine ribonucleotide biosynthesis, IMP => ADP,ATP (M00049)
  Guanine ribonucleotide biosynthesis, IMP => GDP,GTP (M00050)
  Pyrimidine ribonucleotide biosynthesis, UMP => UDP/UTP,CDP/CTP (M00052)
  Deoxyribonucleotide biosynthesis, ADP/GDP/CDP/UDP => dATP/dGTP/dCTP/dUTP (M00053)
  Pyrimidine deoxyribonucleotide biosynthesis, UDP => dTTP (M00938)
